AGORA 1.03 Butyrivibrio fibrisolvens 16/4: Pyrimidine synthesis
Organism: Butyrivibrio fibrisolvens 16/4
25 reactions and 19 genes.

1. Carbamoyl-Phosphate Synthase (Glutamine-Hydrolysing) (CBPS), EC 6.3.5.5
   2 ATP + L-glutamine + H2O + Bicarbonate => 2 ADP + Carbamoyl phosphate + L-glutamate(1-) + 2 H+ + phosphate  (cytosol)
   Genes: 657324.3.peg.2081 and 657324.3.peg.2082

2. aspartate carbamoyltransferase (ASPCT), EC 2.1.3.2
   L-aspartate(1-) + Carbamoyl phosphate => N-Carbamoyl-L-aspartate + H+ + phosphate  (cytosol)
   Genes: 657324.3.peg.681 or 657324.3.peg.682

3. Dihydroorotase (DHORTS), EC 3.5.2.3
   (S)-dihydroorotate + H2O <=> N-Carbamoyl-L-aspartate + H+  (cytosol)
   Genes: 657324.3.peg.1259

4. CTP Synthase (Glutamine) (CTPS2), EC 6.3.4.2
   ATP + L-glutamine + H2O + UTP => ADP + CTP + L-glutamate(1-) + 2 H+ + phosphate  (cytosol)
   Genes: 657324.3.peg.2860 and 657324.3.peg.2861

5. dihydoorotic acid dehydrogenase (quinone8) (DHORD2)
   (S)-dihydroorotate + Ubiquinone-8 => Orotate + Ubiquinol-8  (cytosol)
   Genes: 657324.3.peg.1256 and 657324.3.peg.1257

6. Orotidine-5-phosphate pyrophosphate phosphoribosyltransferase (OROTPT)
   Orotate + 5-Phospho-alpha-D-ribose 1-diphosphate => Orotidine 5-phosphate + Diphosphate  (cytosol)
   Genes: 657324.3.peg.3122

7. Orotidine-5-Phosphate Decarboxylase (OMPDC), EC 4.1.1.23
   H+ + Orotidine 5-phosphate => CO2 + UMP  (cytosol)
   Genes: 657324.3.peg.1258

8. dihydroorotic acid (menaquinone-8) (DHORD5)
   (S)-dihydroorotate + Menaquinone 8 => Menaquinol 8 + Orotate  (cytosol)
   Genes: 657324.3.peg.1256 and 657324.3.peg.1257

9. Fumarate dependent DHORD (DHORDfum), EC 1.3.98.1
   (S)-dihydroorotate + Fumarate => Orotate + Succinate  (cytosol)

10. (S)-Dihydroorotateoxygen oxidoreductase (DHORDi), EC 1.3.99.11
   (S)-dihydroorotate + O2 => Hydrogen peroxide + Orotate  (cytosol)
   Genes: 657324.3.peg.1256 and 657324.3.peg.1257

11. Uridine Kinase (ATP:Uridine) (URIK1), EC 2.7.1.213, 2.7.1.48
   ATP + Uridine => ADP + H+ + UMP  (cytosol)
   Genes: 657324.3.peg.2884 or 657324.3.peg.874

12. cytidine kinase (dCTP:Cytidine) (URIK10)
   Cytidine + dCTP => CMP + dCDP + H+  (cytosol)
   Genes: 657324.3.peg.874

13. cytidine kinase (dUTP:Cytidine) (URIK11)
   Cytidine + dUTP => CMP + dUDP + H+  (cytosol)
   Genes: 657324.3.peg.874

14. cytidine kinase (dATP:Cytidine) (URIK12)
   Cytidine + dATP => CMP + dADP + H+  (cytosol)
   Genes: 657324.3.peg.874

15. cytidine kinase (dGTP:Cytidine) (URIK13)
   Cytidine + dGTP => CMP + dGDP + H+  (cytosol)
   Genes: 657324.3.peg.874

16. cytidine kinase (dTTP:Cytidine) (URIK14)
   Cytidine + dTTP => CMP + dTDP + H+  (cytosol)
   Genes: 657324.3.peg.874

17. uridine kinase (GTP:Uridine) (URIK2), EC 2.7.1.48
   GTP + Uridine => GDP + H+ + UMP  (cytosol)
   Genes: 657324.3.peg.2884 or 657324.3.peg.874

18. Urik3 (URIK3), EC 2.7.1.48
   ITP(3-) + Uridine => H+ + IDP(3-) + UMP  (cytosol)
   Genes: 657324.3.peg.2884 or 657324.3.peg.874

19. uridine kinase (UTP:Uridine) (URIK4)
   Uridine + UTP => H+ + UDP + UMP  (cytosol)
   Genes: 657324.3.peg.874

20. uridine kinase (dCTP:Uridine) (URIK5)
   dCTP + Uridine => dCDP + H+ + UMP  (cytosol)
   Genes: 657324.3.peg.874

21. uridine kinase (dUTP:Uridine) (URIK6)
   dUTP + Uridine => dUDP + H+ + UMP  (cytosol)
   Genes: 657324.3.peg.874

22. uridine kinase (dATP:Uridine) (URIK7)
   dATP + Uridine => dADP + H+ + UMP  (cytosol)
   Genes: 657324.3.peg.874

23. uridine kinase (dGTP:Uridine) (URIK8)
   dGTP + Uridine => dGDP + H+ + UMP  (cytosol)
   Genes: 657324.3.peg.874

24. uridine kinase (dTTP:Uridine) (URIK9)
   dTTP + Uridine => dTDP + H+ + UMP  (cytosol)
   Genes: 657324.3.peg.874

25. yUMP synthetase (YUMPS)
   alpha-D-Ribose 5-phosphate + uracil <=> H2O + Pseudouridine 5-phosphate  (cytosol)
   Genes: (657324.3.peg.1585 and 657324.3.peg.2990) or (657324.3.peg.1658 and 657324.3.peg.1732 and 657324.3.peg.235) or (657324.3.peg.1658 and 657324.3.peg.235 and 657324.3.peg.383)